One subsystem of Path2Models BMID000000141243, a genome-scale metabolic model of Pseudomonas aeruginosa (strain LESB58): 12 reactions and 13 genes.
The model assigns no subsystems; reactions are grouped by the KEGG pathway of their KEGG reaction, so a group may be only a fragment of its pathway. Arrows are two-way because the pipeline did not curate directions.

1. glycine oxidase, EC 1.4.3.19
   2-iminoacetate <-> glycine  (intracellular)
   Genes: PLES_49311
   KEGG R07463

2. L-cysteine:[ThiI] sulfurtransferase, EC 2.8.1.7
   L-cysteine zwitterion + [Enzyme]-cysteine <-> L-alanine zwitterion + [Enzyme]-S-sulfanylcysteine  (intracellular)
   Genes: PLES_11601 or PLES_32591
   KEGG R07460

3. R07461
   [Enzyme]-S-sulfanylcysteine + C15813 <-> C15814  (intracellular)
   Genes: PLES_55081
   KEGG R07461

4. ATP:4-amino-2-methyl-5-phosphomethylpyrimidine phosphotransferase, EC 2.7.4.7
   2-Methyl-4-amino-5-hydroxymethylpyrimidine diphosphate + ADP <-> ATP + 4-amino-2-methyl-5-phosphonatomethylpyrimidine(2-)  (intracellular)
   Genes: PLES_10001 or MetaCyc_GHJW_1015_MONOMER
   KEGG R04509

5. ATP:4-amino-5-hydroxymethyl-2-methylpyrimidine 5-phosphotransferase, EC 2.7.1.49
   H(+) + ADP + 4-amino-2-methyl-5-phosphonatomethylpyrimidine(2-) <-> ATP + 4-amino-5-hydroxymethyl-2-methylpyrimidine  (intracellular)
   Genes: PLES_10001 or MetaCyc_GHJW_1015_MONOMER
   KEGG R03471

6. R03472
   4-amino-5-hydroxymethyl-2-methylpyrimidine <-> 5-amino-1-(5-phosphonato-D-ribosyl)imidazol-3-ium  (intracellular)
   Genes: PLES_53591
   KEGG R03472

7. 2-methyl-4-amino-5-hydroxymethylpyrimidine-diphosphate:4-methyl-5-(2-phosphoethyl)-thiazole 2-methyl-4-aminopyridine-5-methenyltransferase, EC 2.5.1.3
   H(+) + 2-Methyl-4-amino-5-hydroxymethylpyrimidine diphosphate + 4-methyl-5-(2-phosphonatooxyethyl)thiazole(2-) <-> diphosphate(3-) + thiamine(1+) monophosphate(2-)  (intracellular)
   Genes: PLES_09991 or MetaCyc_GHJW_1014_MONOMER
   KEGG R03223

8. ATP:thiamin-phosphate phosphotransferase, EC 2.7.4.16
   ATP + thiamine(1+) monophosphate(2-) <-> ADP + Thiamine diphosphate  (intracellular)
   Genes: PLES_09251 or MetaCyc_GHJW_940_MONOMER
   KEGG R00617

9. Thiamin diphosphate phosphohydrolase, EC 3.6.1.15
   H2O + Thiamine diphosphate <-> H(+) + thiamine(1+) monophosphate(2-) + phosphate  (intracellular)
   Genes: PLES_09251
   KEGG R00615

10. 1-Deoxy-D-xylulose-5-phosphate pyruvate-lyase (carboxylating), EC 2.2.1.7
   H(+) + pyruvate + D-glyceraldehyde 3-phosphate <-> CO(2) + 1-deoxy-D-xylulose 5-phosphate(2-)  (intracellular)
   Genes: PLES_09321 or MetaCyc_GHJW_947_MONOMER
   KEGG R05636

11. ATP:4-methyl-5-(2-hydroxyethyl)-thiazole 2-phosphotransferase, EC 2.7.1.50
   H(+) + ADP + 4-methyl-5-(2-phosphonatooxyethyl)thiazole(2-) <-> ATP + 5-(2-hydroxyethyl)-4-methylthiazole  (intracellular)
   Genes: MetaCyc_GHJW_1015_MONOMER
   KEGG R04448

12. 2-(2-carboxy-4-methylthiazol-5-yl)ethyl phosphate isomerase, EC 5.3.99.10
   2-(2-carboxy-4-methylthiazol-5-yl)ethyl phosphate <-> (R,Z)- 2-(2-carboxy-4-methylthiazol-5(2H)-ylidene)ethyl phosphate  (intracellular)
   KEGG R09977

Genes: PLES_09251, MetaCyc_GHJW_940_MONOMER, PLES_49311, PLES_55081, PLES_11601, PLES_32591, PLES_53591, PLES_10001, MetaCyc_GHJW_1015_MONOMER, PLES_09991, MetaCyc_GHJW_1014_MONOMER, PLES_09321, MetaCyc_GHJW_947_MONOMER

Subsystem: Thiamine metabolism